One subsystem of AGORA 1.03 Escherichia coli UTI89 (UPEC), a genome-scale metabolic model of Escherichia coli UTI89 (UPEC): 11 reactions and 19 genes.

reaction | equation | compartment | EC | gene rule | PMID
galactonate dehydratase | D-Galactonate -> 2-Dehydro-3-deoxy-D-galactonate + H2O | cytosol | 4.2.1.140, 4.2.1.6 | 364106.8.peg.4151 | -
2-dehydro-3-deoxygalactonokinase | 2-Dehydro-3-deoxy-D-galactonate + ATP -> 2-Dehydro-3-deoxy-D-galactonate 6-phosphate + ADP + H+ | cytosol | 2.7.1.178, 2.7.1.58 | 364106.8.peg.4153 or 364106.8.peg.4307 | -
2-dehydro-3-deoxy-6-phosphogalactonate aldolase | 2-Dehydro-3-deoxy-D-galactonate 6-phosphate <-> Glyceraldehyde 3-phosphate + pyruvate | cytosol | 4.1.2.21, 4.1.2.55 | 364106.8.peg.4152 or 364106.8.peg.4306 | -
Tagatose-bisphosphate aldolase | D-Tagatose 1,6-biphosphate <-> Dihydroxyacetone phosphate + Glyceraldehyde 3-phosphate | cytosol | 4.1.2.40 | (364106.8.peg.1174 and 364106.8.peg.1175) or 364106.8.peg.2398 or 364106.8.peg.3535 or 364106.8.peg.3647 or (364106.8.peg.4110 and 364106.8.peg.4111) | -
Galactitol-1-phosphate dehydrogenase | Galactitol 1-phosphate + NAD+ <-> H+ + NADH + D-Tagatose 6-phosphate | cytosol | 1.1.1.251, 1.1.1. | 364106.8.peg.2393 | -
b-galactosidase | H2O + Lactose -> D-Galactose + D-glucose | cytosol | 3.2.1.108, 3.2.1.23 | 364106.8.peg.482 | -
Galactokinase | ATP + D-Galactose -> ADP + (2R,3R,4S,5R,6R)-3,4,5-trihydroxy-6-(hydroxymethyl)oxan-2-yl phosphate + H+ | cytosol | - | 364106.8.peg.842 | -
Galactose-1-Phosphate Uridylyltransferase | (2R,3R,4S,5R,6R)-3,4,5-trihydroxy-6-(hydroxymethyl)oxan-2-yl phosphate + H+ + UTP <-> Diphosphate + UDP-D-galactose(2-) | cytosol | 2.7.7.10, 2.7.7.64 | 364106.8.peg.843 | -
UDPglucose 4-Epimerase | UDPglucose <-> UDP-D-galactose(2-) | cytosol | 5.1.3.2 | 364106.8.peg.844 | -
UDPglucose-Hexose-1-Phosphate Uridylyltransferase | (2R,3R,4S,5R,6R)-3,4,5-trihydroxy-6-(hydroxymethyl)oxan-2-yl phosphate + UDPglucose <-> D-Glucose 1-phosphate + UDP-D-galactose(2-) | cytosol | 2.7.7.12 | - | -
UTP-Glucose-1-Phosphate Uridylyltransferase | D-Glucose 1-phosphate + H+ + UTP <-> Diphosphate + UDPglucose | cytosol | - | 364106.8.peg.1483 or 364106.8.peg.2342 | -

Subsystem: Galactose metabolism